Organism: Escherichia coli
Category: Metabolic

## Summary
Phospholipids are membrane components in E. coli. The major phospholipids of E. coli are phosphatidylethanolamine, phosphatidylglycerol and cardiolipin. All phospholipids contain sn-glycerol-3-phosphate esterified with fatty acids at the sn-1 and sn-2 positions. The reaction starts from a glycerone phosphate (dihydroxyacetone phosphate) produced in glycolysis. The glycerone phosphate is transformed to a sn-glycerol 3-phosphate (glycerol 3 phosphate) by NADPH driven glycerol-3-phosphate dehydrogenase. Sn-glycerol 3-phosphate is transformed to a 1-acyl-sn-glycerol 3-phosphate(1-oleyl-2-lyso-phosphatidate , 1-palmitoylglycerol 3-phosphate , 1-stearoyl-sn-glycerol 3-phosphate). This can be achieve by a sn-glycerol-3-phosphate 1-0-acyltransferase that interacts either with a long-chain acyl-CoA or with an acyl-[acp]. The 1-acyl-sn-glycerol 3-phosphate is transformed into a 1,2-diacyl-sn-glycerol 3-phosphate through a 1-acylglycerol-3-phosphate O-acyltransferase. This compound is then converted into a CPD-diacylglycerol through a CTP (phosphatidate cytididyltransferase. CPD-diacylglycerol can be transformed either to a L-1-phosphatidylserine or a L-1-phosphatidylglycerol-phosphate through a phosphatidylserine synthase or a phosphatidylglycerophosphate synthase respectively. The L-1-phosphatidylserine transforms into L-1-phosphatidylethanolamine through a phosphatidylserine decarboxylase, o the other hand L-1-phosphatidylglycerol-phosphate gets transformed into a L-1-phosphatidyl-glycerol through a phosphatidylglycerophosphatase. These 2 products combines produce a cardiolipin and a ethanolamine. The L-1 phosphatidyl-glycerol can also interact with cardiolipin synthase resulting in a glycerol and a cardiolipin.

## References
PMID 26443744

Pathway: Phospholipid Biosynthesis CL(14:1(9Z)/15:1(11Z)/15:1(11Z)/22:1(11Z)) (PW760088)